One subsystem of AGORA2 Pseudomonas putida DOT T1E, a genome-scale metabolic model of Pseudomonas putida DOT T1E, version 2.01: 3 reactions and 1 gene.
Reactions are grouped by the subsystem they have in other AGORA2 strains.

- Water + 1D-myo-inositol 1-phosphate(2-) → myo-inositol + hydrogenphosphate in the cytoplasm. Myo-Inositol 1-Phosphatase (EC 3.1.3.25), encoded by T1E_RS21120.
- Water + 1D-myo-inositol 3-phosphate(2-) → myo-inositol + hydrogenphosphate in the cytoplasm. Myo-Inositol 3-Phosphatase (EC 3.1.3.25), encoded by T1E_RS21120.
- Water + 1D-myo-inositol 4-phosphate(2-) → myo-inositol + hydrogenphosphate in the cytoplasm. Myo-Inositol 4-Phosphatase (EC 3.1.3.25), encoded by T1E_RS21120.

Subsystem: Inositol phosphate metabolism